Cardiolipin Biosynthesis CL(18:2(9Z,12Z)/18:2(9Z,12Z)/18:0/18:0) (SMP0657551)

Organism: Rattus norvegicus
Category: Metabolite Pathway / Metabolic
Propagated by homology from SMP0217650

Summary
Cardiolipin (CL) is an important component of the inner mitochondrial membrane where it constitutes about 20% of the total lipid composition. It is essential for the optimal function of numerous enzymes that are involved in mitochondrial energy metabolism (Wikipedia). Cardiolipin biosynthesis occurs mainly in the mitochondria, but there also exists an alternative synthesis route for CDP-diacylglycerol that takes place in the endoplasmic reticulum. This second route may supplement this pathway. All membrane-localized enzymes are coloured dark green in the image. First, dihydroxyacetone phosphate (or glycerone phosphate) from glycolysis is used by the cytosolic enzyme glycerol-3-phosphate dehydrogenase [NAD(+)] to synthesize sn-glycerol 3-phosphate. Second, the mitochondrial outer membrane enzyme glycerol-3-phosphate acyltransferase esterifies an acyl-group to the sn-1 position of sn-glycerol 3-phosphate to form 1-acyl-sn-glycerol 3-phosphate (lysophosphatidic acid or LPA). Third, the enzyme 1-acyl-sn-glycerol-3-phosphate acyltransferase converts LPA into phosphatidic acid (PA or 1,2-diacyl-sn-glycerol 3-phosphate) by esterifying an acyl-group to the sn-2 position of the glycerol backbone. PA is then transferred to the inner mitochondrial membrane to continue cardiolipin synthesis. Fourth, magnesium-dependent phosphatidate cytidylyltransferase catalyzes the conversion of PA into CDP-diacylglycerol. Fifth, CDP-diacylglycerol--glycerol-3-phosphate 3-phosphatidyltransferase synthesizes phosphatidylglycerophosphate (PGP). Sixth, phosphatidylglycerophosphatase and protein-tyrosine phosphatase dephosphorylates PGP to form phosphatidylglycerol (PG). Last, cardiolipin synthase catalyzes the synthesis of cardiolipin by transferring a phosphatidyl group from a second CDP-diacylglycerol to PG. It requires a divalent metal cation cofactor.

References
PMID 15057822, PMID 22673903, PMID 15489334, PMID 15632090